One subsystem of Lactobacillus rhamnosus strain AMC010 (Tjmoutinho/Lactobacillus), a genome-scale metabolic model of Lacticaseibacillus rhamnosus: 4 reactions and 2 genes.
The model file names no subsystems; reactions are grouped by the subsystem or pathway that their identifiers have in BiGG, VMH, KEGG or MetaCyc, so a group may be only a fragment of its pathway.

- 2-Oxoglutarate + L-Isoleucine <=> L-Glutamate + 3MOP in the cytosol. L-Isoleucine:2-oxoglutarate aminotransferase (EC 2.6.1.42), encoded by 47715_._246_._peg_._2889.
- 2-Oxoglutarate + L-Valine <=> L-Glutamate + 3-Methyl-2-oxobutanoate in the cytosol. L-Valine:2-oxoglutarate aminotransferase (EC 2.6.1.42, 2.6.1.6), encoded by 47715_._246_._peg_._2889.
- 2-Oxoglutarate + L-Leucine <=> L-Glutamate + 4MOP in the cytosol. L-Leucine:2-oxoglutarate aminotransferase (EC 2.6.1.42, 2.6.1.6, 2.6.1.67), encoded by 47715_._246_._peg_._2889.
- Acetyl-CoA + Propionyl-CoA <=> CoA + 2-Methylacetoacetyl-CoA in the cytosol. acetyl-CoA:propanoyl-CoA 2-C-acetyltransferase (EC 2.3.1.16, 2.3.1.9), encoded by 47715_._246_._peg_._1777.

Subsystem: Valine, leucine and isoleucine degradation